Pertussis - Achromobacter xylosoxidans NCTC10807
KEGG pathway axx05133
Organism: Achromobacter xylosoxidans NCTC10807 (Prokaryotes > Bacteria > Betaproteobacteria > Achromobacter)
The steps and any description are KEGG's general ones. This genome's genes are matched to them by orthology.
Class: Human Diseases > Infectious disease: bacterial

Pertussis, also known as whooping cough, is an acute respiratory infectious disease caused by a bacteria called Bordetella Pertussis. The characteristic symptoms are paroxysmal cough, inspiratory wheezing and post-tussive vomiting. Following the inhalation of respiratory secretions from an infected individual, bacteria enter the upper respiratory tract and adhere to epithelial cells. Several adhesion factors have been implicated: the filamentous hemagglutinin (FHA), fimbriae, and pertactin (Prn). Pertussis toxin (Ptx) and adenylate cyclase toxin (ACT) have been identified so far as major protein toxins of B. pertussis. PTX is a hexameric AB5-type exotoxin. Catalytic A subunit catalyzes the ADP-ribosylation of the Gi subunits of the heterotrimeric G protein, then inhibits multiple downstream pathways. ACT is able to penetrate the cytoplasmic membrane of host cells and becomes activated through the cleavage and the binding of calmodulin (CaM). Activated ACT converts ATP to cyclic AMP and subverts cellular signaling pathways.

Interactions and regulation (reference wiring, genes placed by orthology):
  Magnesium sulfate is linked to evgS_1/luxQ_1 (relation type not given).
  Nicotinate is linked to evgS_1/luxQ_1 (relation type not given).
  elfA/ERS451415_02221 [fimA] is linked to Heparin (relation type not given).
  shlB_2 activates fhaB_1 group (fhaB_1, fhaB_3, ibpA, fhaB_5).
  fhaB_1 group is linked to Glycolipid (relation type not given).

Genes:
  shlB_2 (ERS451415_05962): hemolysin activation/secretion protein [K07326]
  ERS451415_02221: fimbrial protein BcfF [K07345]
  elfA (ERS451415_02224): ELF [K07345]
  caf1A_1 (ERS451415_00300): F1 capsule-anchoring protein precursor [K07347]
  htrE (ERS451415_02222): Heat shock protein E [K07347]
  evgS_1 (ERS451415_02225): Sensor protein evgS precursor [K07679; EC 2.7.13.3]
  luxQ_1 (ERS451415_02226): Autoinducer 2 sensor kinase/phosphatase luxQ [K07679; EC 2.7.13.3]
  tolC_1 (ERS451415_00503): Outer membrane protein tolC precursor [K12340]
  ERS451415_00952: type I secretion outer membrane protein%2C TolC family [K12340]
  pagP (ERS451415_00823): Lipid A palmitoyltransferase PagP precursor [K12973; EC 2.3.1.251]
  fhaB_1 (ERS451415_01570): Filamentous hemagglutinin [K15125]
  fhaB_3 (ERS451415_02685): Filamentous hemagglutinin [K15125]
  ibpA (ERS451415_03236): p120 [K15125]
  fhaB_5 (ERS451415_05961): Filamentous hemagglutinin [K15125]
